Transport in an organism or community that the file does not name (part 1 of 2)
Subsystem of myb71_corrected (jotech/gapseq), a genome-scale metabolic model of an organism or community that the file does not name. It holds 120 reactions and 214 genes.
The model file names no subsystems; reactions are grouped by the subsystem or pathway that their identifiers have in BiGG, VMH, KEGG or MetaCyc, so a group may be only a fragment of its pathway.

reaction | equation | compartment | EC | gene rule | PMID
rxn05561_c0: Transport of dicarboxylates extracellular | H+ [extracellular_0] + Fumarate [extracellular_0] → H+ [cytosol_0] + Fumarate [cytosol_0] | several | 2.A.56.-.- | (fig|6666666.289771.peg.4033) or (fig|6666666.289771.peg.3911) or (fig|6666666.289771.peg.5007) | -
rxn05625_c0: nitrite transport in via proton symport reversible | H+ [extracellular_0] + Nitrite [extracellular_0] → H+ [cytosol_0] + Nitrite [cytosol_0] | several | - | fig|6666666.289771.peg.2960 | -
rxn10118_c0: hydrogenase (ubiquinone-8: 2 protons) | 2 H+ [cytosol_0] + H2 [cytosol_0] + Ubiquinone-8 [cytosol_0] → 2 H+ [extracellular_0] + Ubiquinol-8 [cytosol_0] | several | 1.18.99.1 | unknown genes and (fig|6666666.289771.peg.4345) and unknown genes | -
rxn05654_c0: Transport of succinate extracellular | Succinate [extracellular_0] + H+ [extracellular_0] → Succinate [cytosol_0] + H+ [cytosol_0] | several | 2.A.56.-.- | (fig|6666666.289771.peg.3911) or (fig|6666666.289771.peg.4033) or (fig|6666666.289771.peg.5007) | -
rxn05614_c0: L-methionine R-oxide transport via ABC system | H2O [cytosol_0] + ATP [cytosol_0] + L-methionine R-oxide [extracellular_0] → ADP [cytosol_0] + Phosphate [cytosol_0] + H+ [cytosol_0] + L-methionine R-oxide [cytosol_0] | several | - | ((fig|6666666.289771.peg.2133) or (fig|6666666.289771.peg.4003)) and ((fig|6666666.289771.peg.4001) or (fig|6666666.289771.peg.2906) or (fig|6666666.289771.peg.2131)) and unknown gene | -
rxn10344_c0: Lead (Pb+2) ABC transporter | H2O [cytosol_0] + ATP [cytosol_0] + Pb [cytosol_0] → ADP [cytosol_0] + Phosphate [cytosol_0] + H+ [cytosol_0] + Pb [extracellular_0] | several | - | (fig|6666666.289771.peg.239) or (fig|6666666.289771.peg.3286) or (fig|6666666.289771.peg.3285) or (fig|6666666.289771.peg.3273) or (fig|6666666.289771.peg.2673) | -
rxn05167_c0: D xylose transport via ABC system | H2O [cytosol_0] + ATP [cytosol_0] + Xylose [extracellular_0] → ADP [cytosol_0] + Phosphate [cytosol_0] + H+ [cytosol_0] + Xylose [cytosol_0] | several | - | ((fig|6666666.289771.peg.4484) or (fig|6666666.289771.peg.4475)) and ((fig|6666666.289771.peg.4482) or (fig|6666666.289771.peg.4476)) and ((fig|6666666.289771.peg.4483) or (fig|6666666.289771.peg.4474)) | -
rxn05582_c0: glycine transport in/out via proton symport | Glycine [extracellular_0] + H+ [extracellular_0] → Glycine [cytosol_0] + H+ [cytosol_0] | several | 2.A.3.1.- | fig|6666666.289771.peg.3503 | -
rxn05542_c0: oligopeptide transporting ATPase | H2O [cytosol_0] + ATP [cytosol_0] + L-alanylglycine [extracellular_0] → ADP [cytosol_0] + Phosphate [cytosol_0] + H+ [cytosol_0] + L-alanylglycine [cytosol_0] | several | 3.6.3.23, 3.A.1.5.- | ((fig|6666666.289771.peg.999) or (fig|6666666.289771.peg.4217)) or ((fig|6666666.289771.peg.997) or (fig|6666666.289771.peg.4218)) or ((fig|6666666.289771.peg.998) or (fig|6666666.289771.peg.4217) or (fig|6666666.289771.peg.4010)) or ((fig|6666666.289771.peg.3484) or (fig|6666666.289771.peg.4358) or (fig|6666666.289771.peg.3402) or (fig|6666666.289771.peg.2022) or (fig|6666666.289771.peg.4007)) or ((fig|6666666.289771.peg.993) or (fig|6666666.289771.peg.4221) or (fig|6666666.289771.peg.4220) or (fig|6666666.289771.peg.3469)) | -
rxn05545_c0: Dipeptide transport via ABC system (ala-thr) | H2O [cytosol_0] + ATP [cytosol_0] + ala-L-Thr-L [extracellular_0] → ADP [cytosol_0] + Phosphate [cytosol_0] + H+ [cytosol_0] + ala-L-Thr-L [cytosol_0] | several | 3.A.1.5.- | ((fig|6666666.289771.peg.999) or (fig|6666666.289771.peg.4217)) or ((fig|6666666.289771.peg.4218) or (fig|6666666.289771.peg.997)) or ((fig|6666666.289771.peg.998) or (fig|6666666.289771.peg.4217) or (fig|6666666.289771.peg.4010)) or ((fig|6666666.289771.peg.4007) or (fig|6666666.289771.peg.3402) or (fig|6666666.289771.peg.4358) or (fig|6666666.289771.peg.3484) or (fig|6666666.289771.peg.2022)) or ((fig|6666666.289771.peg.993) or (fig|6666666.289771.peg.4221) or (fig|6666666.289771.peg.4220) or (fig|6666666.289771.peg.3469)) | -
rxn11268_c0: phosphate ABC transporter permease protein | PPi [extracellular_0] + H+ [extracellular_0] → PPi [cytosol_0] + H+ [cytosol_0] | several | - | fig|6666666.289771.peg.4223 | -
rxn05541_c0: Dipeptide transport via ABC system (ala-glu) | H2O [cytosol_0] + ATP [cytosol_0] + ala-L-glu-L [extracellular_0] → ADP [cytosol_0] + Phosphate [cytosol_0] + H+ [cytosol_0] + ala-L-glu-L [cytosol_0] | several | 3.A.1.5.- | ((fig|6666666.289771.peg.999) or (fig|6666666.289771.peg.4217)) or ((fig|6666666.289771.peg.997) or (fig|6666666.289771.peg.4218)) or ((fig|6666666.289771.peg.4217) or (fig|6666666.289771.peg.4010) or (fig|6666666.289771.peg.998)) or ((fig|6666666.289771.peg.4007) or (fig|6666666.289771.peg.3402) or (fig|6666666.289771.peg.4358) or (fig|6666666.289771.peg.3484) or (fig|6666666.289771.peg.2022)) or ((fig|6666666.289771.peg.3469) or (fig|6666666.289771.peg.4221) or (fig|6666666.289771.peg.4220) or (fig|6666666.289771.peg.993)) | -
rxn05647_c0: salicin transport via PEP:Pyr PTS | Phosphoenolpyruvate [cytosol_0] + Salicin [extracellular_0] → Pyruvate [cytosol_0] + Salicin-6P [cytosol_0] | several | - | (fig|6666666.289771.peg.3695) and unknown genes | -
rxn05516_c0: Cadmium translocating P type ATPase | H2O [cytosol_0] + ATP [cytosol_0] + Cd2+ [cytosol_0] → ADP [cytosol_0] + Phosphate [cytosol_0] + H+ [cytosol_0] + Cd2+ [extracellular_0] | several | 3.6.3.3, 3.6.3.46, 3.A.3.-.- | (fig|6666666.289771.peg.239) or (fig|6666666.289771.peg.3286) or (fig|6666666.289771.peg.2673) or (fig|6666666.289771.peg.3285) or (fig|6666666.289771.peg.3273) | -
rxn05517_c0: cadminum transport out via antiport | H+ [extracellular_0] + K+ [extracellular_0] + Cd2+ [cytosol_0] ⇌ H+ [cytosol_0] + K+ [cytosol_0] + Cd2+ [extracellular_0] | several | - | (fig|6666666.289771.peg.3840) or (fig|6666666.289771.peg.3295) or (fig|6666666.289771.peg.577) | -
rxn10147_c0: Cob(1)alamin transport via ABC system | H2O [cytosol_0] + ATP [cytosol_0] + Cbl [extracellular_0] → ADP [cytosol_0] + Phosphate [cytosol_0] + H+ [cytosol_0] + Cbl [cytosol_0] | several | 3.6.3.33 | unknown genes and (fig|6666666.289771.peg.1772) and unknown gene | -
rxn05569_c0: D-glucosamine transport via PEP:Pyr PTS | Phosphoenolpyruvate [cytosol_0] + GLUM [extracellular_0] → Pyruvate [cytosol_0] + D-Glucosamine phosphate [cytosol_0] | several | - | (fig|6666666.289771.peg.3695) and unknown gene | -
rxn05560_c0: D-fructose transport via PEP:Pyr PTS | Phosphoenolpyruvate [cytosol_0] + D-Fructose [extracellular_0] → Pyruvate [cytosol_0] + D-fructose-1-phosphate [cytosol_0] | several | - | (fig|6666666.289771.peg.3695) and unknown genes | -
rxn05158_c0: ATP phosphohydrolase glycerol 3 phosphate importing | H2O [cytosol_0] + ATP [cytosol_0] + Glycerol-3-phosphate [extracellular_0] → ADP [cytosol_0] + Phosphate [cytosol_0] + H+ [cytosol_0] + Glycerol-3-phosphate [cytosol_0] | several | 3.6.3.20, 7.6.2.j | ((fig|6666666.289771.peg.4045) or (fig|6666666.289771.peg.1929)) or ((fig|6666666.289771.peg.3449) or (fig|6666666.289771.peg.4046) or (fig|6666666.289771.peg.4279)) or ((fig|6666666.289771.peg.4278) or (fig|6666666.289771.peg.4047) or (fig|6666666.289771.peg.1930)) | -
rxn05319_c0: H2Ot5 | H2O [extracellular_0] ⇌ H2O [cytosol_0] | several | - | unknown gene | -
rxn10125_c0: NAD(P) transhydrogenase | NADH [cytosol_0] + NADP [cytosol_0] + 2 H+ [extracellular_0] → NAD [cytosol_0] + NADPH [cytosol_0] + 2 H+ [cytosol_0] | several | 1.6.1.1 | ((fig|6666666.289771.peg.2143) or (fig|6666666.289771.peg.2142)) and (fig|6666666.289771.peg.2141) | -
rxn05161_c0: nonpolar amino acid transporting ATPase | H2O [cytosol_0] + ATP [cytosol_0] + L-Leucine [extracellular_0] → ADP [cytosol_0] + Phosphate [cytosol_0] + H+ [cytosol_0] + L-Leucine [cytosol_0] | several | 3.6.3.22 | ((fig|6666666.289771.peg.2460) or (fig|6666666.289771.peg.4065) or (fig|6666666.289771.peg.3410) or (fig|6666666.289771.peg.2126) or (fig|6666666.289771.peg.4252) or (fig|6666666.289771.peg.4999)) or (fig|6666666.289771.peg.1712) or ((fig|6666666.289771.peg.3408) or (fig|6666666.289771.peg.2462) or (fig|6666666.289771.peg.4254) or (fig|6666666.289771.peg.2128) or (fig|6666666.289771.peg.4067) or (fig|6666666.289771.peg.5001)) or ((fig|6666666.289771.peg.5000) or (fig|6666666.289771.peg.4066) or (fig|6666666.289771.peg.2461) or (fig|6666666.289771.peg.2125)) or ((fig|6666666.289771.peg.2463) or (fig|6666666.289771.peg.4255) or (fig|6666666.289771.peg.5002) or (fig|6666666.289771.peg.4068) or (fig|6666666.289771.peg.2127) or (fig|6666666.289771.peg.3407)) or ((fig|6666666.289771.peg.5003) or (fig|6666666.289771.peg.2456) or (fig|6666666.289771.peg.2458)) | -
rxn05617_c0: mannitol transport via PEP:Pyr PTS | Phosphoenolpyruvate [cytosol_0] + D-Mannitol [extracellular_0] → Pyruvate [cytosol_0] + D-mannitol-1-phosphate [cytosol_0] | several | - | unknown genes and (fig|6666666.289771.peg.3695) and unknown gene | -
rxn05539_c0: oligopeptide transporting ATPase | H2O [cytosol_0] + ATP [cytosol_0] + Cys-Gly [extracellular_0] → ADP [cytosol_0] + Phosphate [cytosol_0] + H+ [cytosol_0] + Cys-Gly [cytosol_0] | several | 3.6.3.23, 3.A.1.5.- | ((fig|6666666.289771.peg.4217) or (fig|6666666.289771.peg.999)) or ((fig|6666666.289771.peg.997) or (fig|6666666.289771.peg.4218)) or ((fig|6666666.289771.peg.998) or (fig|6666666.289771.peg.4010) or (fig|6666666.289771.peg.4217)) or ((fig|6666666.289771.peg.4007) or (fig|6666666.289771.peg.2022) or (fig|6666666.289771.peg.3402) or (fig|6666666.289771.peg.4358) or (fig|6666666.289771.peg.3484)) or ((fig|6666666.289771.peg.4220) or (fig|6666666.289771.peg.4221) or (fig|6666666.289771.peg.3469) or (fig|6666666.289771.peg.993)) | -
rxn12405_c0: transport of (r)-3-hydroxybutanoate [extraorganism-cytosol](passive) | (R)-3-Hydroxybutanoate [extracellular_0] ⇌ (R)-3-Hydroxybutanoate [cytosol_0] | several | - | fig|6666666.289771.peg.1050 | -
rxn05466_c0: Ammonia transport via diffusion | NH3 [extracellular_0] ⇌ NH3 [cytosol_0] | several | - | fig|6666666.289771.peg.2633 | -
rxn05607_c0: maltose transport via PEP:Pyr PTS | Phosphoenolpyruvate [cytosol_0] + Maltose [extracellular_0] → Pyruvate [cytosol_0] + maltose-6-phosphate [cytosol_0] | several | - | unknown genes and (fig|6666666.289771.peg.3695) and unknown gene | -
rxn05535_c0: oligopeptide transporting ATPase | H2O [cytosol_0] + ATP [cytosol_0] + Gly-Met [extracellular_0] → ADP [cytosol_0] + Phosphate [cytosol_0] + H+ [cytosol_0] + Gly-Met [cytosol_0] | several | 3.6.3.23, 3.A.1.5.- | ((fig|6666666.289771.peg.4217) or (fig|6666666.289771.peg.999)) or ((fig|6666666.289771.peg.997) or (fig|6666666.289771.peg.4218)) or ((fig|6666666.289771.peg.4010) or (fig|6666666.289771.peg.4217) or (fig|6666666.289771.peg.998)) or ((fig|6666666.289771.peg.3402) or (fig|6666666.289771.peg.4358) or (fig|6666666.289771.peg.3484) or (fig|6666666.289771.peg.2022) or (fig|6666666.289771.peg.4007)) or ((fig|6666666.289771.peg.3469) or (fig|6666666.289771.peg.4221) or (fig|6666666.289771.peg.4220) or (fig|6666666.289771.peg.993)) | -
rxn05145_c0: phosphate transporting ATPase | H2O [cytosol_0] + ATP [cytosol_0] + Phosphate [extracellular_0] → ADP [cytosol_0] + 2 Phosphate [cytosol_0] + H+ [cytosol_0] | several | 3.6.3.27, 3.A.1.7.-, 7.3.2.1 | (fig|6666666.289771.peg.2867) and (fig|6666666.289771.peg.2868) and (fig|6666666.289771.peg.2869) and (fig|6666666.289771.peg.2866) | -
rxn05219_c0: nonpolar amino acid transporting ATPase | H2O [cytosol_0] + ATP [cytosol_0] + L-Methionine [extracellular_0] → ADP [cytosol_0] + Phosphate [cytosol_0] + L-Methionine [cytosol_0] + H+ [cytosol_0] | several | 3.6.3.22 | unknown gene and ((fig|6666666.289771.peg.4001) or (fig|6666666.289771.peg.2906) or (fig|6666666.289771.peg.2131)) and ((fig|6666666.289771.peg.4003) or (fig|6666666.289771.peg.2133)) | -
rxn10113_c0: cytochrome oxidase bo3 (ubiquinol-8: 2.5 protons) | 0.5 O2 [cytosol_0] + 2.5 H+ [cytosol_0] + Ubiquinol-8 [cytosol_0] → H2O [cytosol_0] + 2.5 H+ [extracellular_0] + Ubiquinone-8 [cytosol_0] | several | - | (fig|6666666.289771.peg.46) or (fig|6666666.289771.peg.48) or (fig|6666666.289771.peg.49) or (fig|6666666.289771.peg.47) or ((fig|6666666.289771.peg.4344) and (fig|6666666.289771.peg.4345)) or unknown genes and (fig|6666666.289771.peg.2641)) or unknown genes and (fig|6666666.289771.peg.1978)) | -
rxn05292_c0: FE3t4 | fe3 [extracellular_0] ⇌ fe3 [cytosol_0] | several | - | (fig|6666666.289771.peg.3932) and ((fig|6666666.289771.peg.3933) or (fig|6666666.289771.peg.3931)) | -
rxn05533_c0: oligopeptide transporting ATPase | H2O [cytosol_0] + ATP [cytosol_0] + ala-L-asp-L [extracellular_0] → ADP [cytosol_0] + Phosphate [cytosol_0] + H+ [cytosol_0] + ala-L-asp-L [cytosol_0] | several | 3.6.3.23, 3.A.1.5.- | ((fig|6666666.289771.peg.999) or (fig|6666666.289771.peg.4217)) or ((fig|6666666.289771.peg.997) or (fig|6666666.289771.peg.4218)) or ((fig|6666666.289771.peg.4217) or (fig|6666666.289771.peg.4010) or (fig|6666666.289771.peg.998)) or ((fig|6666666.289771.peg.4007) or (fig|6666666.289771.peg.3402) or (fig|6666666.289771.peg.4358) or (fig|6666666.289771.peg.3484) or (fig|6666666.289771.peg.2022)) or ((fig|6666666.289771.peg.3469) or (fig|6666666.289771.peg.4221) or (fig|6666666.289771.peg.4220) or (fig|6666666.289771.peg.993)) | -
rxn05655_c0: sucrose transport via PEP:Pyr PTS | Phosphoenolpyruvate [cytosol_0] + Sucrose [extracellular_0] → Pyruvate [cytosol_0] + 6-Phosphosucrose [cytosol_0] | several | - | unknown genes and (fig|6666666.289771.peg.3695) and unknown gene | -
rxn05567_c0: Galactitol transport via PEP:Pyr PTS | Phosphoenolpyruvate [cytosol_0] + Dulcose [extracellular_0] → Pyruvate [cytosol_0] + Galactitol 1-phosphate [cytosol_0] | several | - | (fig|6666666.289771.peg.3695) and (fig|6666666.289771.peg.3688) and (fig|6666666.289771.peg.3686) and (fig|6666666.289771.peg.3687) and unknown gene | -
rxn05172_c0: ATP phosphohydrolase taurine importing | H2O [cytosol_0] + ATP [cytosol_0] + Taurine [extracellular_0] → ADP [cytosol_0] + Phosphate [cytosol_0] + H+ [cytosol_0] + Taurine [cytosol_0] | several | 3.6.3.36, 3.A.1.17.- | (fig|6666666.289771.peg.4380) or (fig|6666666.289771.peg.4379) or (fig|6666666.289771.peg.4381) | -
rxn12850_c0: Gly-Phe ABC transporters | H2O [cytosol_0] + ATP [cytosol_0] + Gly-Phe [extracellular_0] → ADP [cytosol_0] + Phosphate [cytosol_0] + H+ [cytosol_0] + Gly-Phe [cytosol_0] | several | 3.A.1.5.- | ((fig|6666666.289771.peg.4217) or (fig|6666666.289771.peg.999)) or ((fig|6666666.289771.peg.4218) or (fig|6666666.289771.peg.997)) or ((fig|6666666.289771.peg.4217) or (fig|6666666.289771.peg.4010) or (fig|6666666.289771.peg.998)) or ((fig|6666666.289771.peg.4358) or (fig|6666666.289771.peg.3402) or (fig|6666666.289771.peg.3484) or (fig|6666666.289771.peg.2022) or (fig|6666666.289771.peg.4007)) or ((fig|6666666.289771.peg.3469) or (fig|6666666.289771.peg.4220) or (fig|6666666.289771.peg.4221) or (fig|6666666.289771.peg.993)) | -
rxn05649_c0: D serine transport via proton symport | H+ [extracellular_0] + D-Serine [extracellular_0] → H+ [cytosol_0] + D-Serine [cytosol_0] | several | 2.A.3.1.- | fig|6666666.289771.peg.3503 | -
rxn05175_c0: spermidine transport via ABC system | H2O [cytosol_0] + ATP [cytosol_0] + Spermidine [extracellular_0] → ADP [cytosol_0] + Phosphate [cytosol_0] + H+ [cytosol_0] + Spermidine [cytosol_0] | several | 3.6.3.31 | ((fig|6666666.289771.peg.3978) or (fig|6666666.289771.peg.3855)) and (fig|6666666.289771.peg.3857) and (fig|6666666.289771.peg.3856) and unknown gene and (fig|6666666.289771.peg.5152) and (fig|6666666.289771.peg.5151) and unknown gene | -
rxn05307_c0: SERt2 | L-Serine [extracellular_0] + H+ [extracellular_0] → L-Serine [cytosol_0] + H+ [cytosol_0] | several | 2.A.42.-.- | fig|6666666.289771.peg.3503 | -
rxn05188_c0: ferrichrome transport via ABC system | H2O [cytosol_0] + ATP [cytosol_0] + Ferrichrome [extracellular_0] → ADP [cytosol_0] + Phosphate [cytosol_0] + H+ [cytosol_0] + Ferrichrome [cytosol_0] | several | - | (fig|6666666.289771.peg.4487) and (fig|6666666.289771.peg.4486) and unknown gene and (fig|6666666.289771.peg.4411) | -
rxn05183_c0: D methionine transport via ABC system | H2O [cytosol_0] + ATP [cytosol_0] + D-Methionine [extracellular_0] → ADP [cytosol_0] + Phosphate [cytosol_0] + H+ [cytosol_0] + D-Methionine [cytosol_0] | several | 7.4.2.j | unknown gene and ((fig|6666666.289771.peg.2906) or (fig|6666666.289771.peg.4001) or (fig|6666666.289771.peg.2131)) and ((fig|6666666.289771.peg.2133) or (fig|6666666.289771.peg.4003)) | -
rxn05485_c0: N-Acetyl-D-glucosamine transport via PEP:Pyr PTS | Phosphoenolpyruvate [cytosol_0] + N-Acetyl-D-glucosamine [extracellular_0] → Pyruvate [cytosol_0] + N-Acetyl-D-glucosamine 6-phosphate [cytosol_0] | several | - | unknown gene and (fig|6666666.289771.peg.3695) and unknown genes | -
rxn10114_c0: formate dehydrogenase (quinone-8: 2 protons) | Formate [cytosol_0] + 3 H+ [cytosol_0] + Ubiquinone-8 [cytosol_0] → CO2 [cytosol_0] + 2 H+ [extracellular_0] + Ubiquinol-8 [cytosol_0] | several | 1.2.2.1 | (fig|6666666.289771.peg.4902) and unknown gene and ((fig|6666666.289771.peg.4904) or (fig|6666666.289771.peg.4903)) and unknown genes and (fig|6666666.289771.peg.4901) and unknown gene | -
rxn05496_c0: L-alanine transport in via proton symport | L-Alanine [extracellular_0] + H+ [extracellular_0] → L-Alanine [cytosol_0] + H+ [cytosol_0] | several | - | fig|6666666.289771.peg.1064 | -
rxn12848_c0: Gly-Cys ABC transporters | H2O [cytosol_0] + ATP [cytosol_0] + Gly-Cys [extracellular_0] → ADP [cytosol_0] + Phosphate [cytosol_0] + H+ [cytosol_0] + Gly-Cys [cytosol_0] | several | 3.A.1.5.- | ((fig|6666666.289771.peg.4217) or (fig|6666666.289771.peg.999)) or ((fig|6666666.289771.peg.4218) or (fig|6666666.289771.peg.997)) or ((fig|6666666.289771.peg.998) or (fig|6666666.289771.peg.4010) or (fig|6666666.289771.peg.4217)) or ((fig|6666666.289771.peg.4007) or (fig|6666666.289771.peg.3402) or (fig|6666666.289771.peg.4358) or (fig|6666666.289771.peg.3484) or (fig|6666666.289771.peg.2022)) or ((fig|6666666.289771.peg.4220) or (fig|6666666.289771.peg.4221) or (fig|6666666.289771.peg.3469) or (fig|6666666.289771.peg.993)) | -
rxn05501_c0: arbutin transport via PEP:Pyr PTS | Phosphoenolpyruvate [cytosol_0] + Ursin [extracellular_0] → Pyruvate [cytosol_0] + Arbutin-6P [cytosol_0] | several | - | unknown genes and (fig|6666666.289771.peg.3695) | -
rxn05163_c0: putrescine transport via ABC system | H2O [cytosol_0] + ATP [cytosol_0] + Putrescine [extracellular_0] → ADP [cytosol_0] + Phosphate [cytosol_0] + H+ [cytosol_0] + Putrescine [cytosol_0] | several | 3.6.3.31 | (fig|6666666.289771.peg.3856) and (fig|6666666.289771.peg.3857) and ((fig|6666666.289771.peg.3978) or (fig|6666666.289771.peg.3855)) and unknown gene and (fig|6666666.289771.peg.5152) and unknown gene and (fig|6666666.289771.peg.5151) | -
rxn05202_c0: Xanthine ion-coupled transport | H+ [extracellular_0] + XAN [extracellular_0] → H+ [cytosol_0] + XAN [cytosol_0] | several | 2.A.40.-.- | fig|6666666.289771.peg.3441 | -
rxn10122_c0: NADH dehydrogenase (ubiquinone-8 & 3.5 protons) | NADH [cytosol_0] + 4.5 H+ [cytosol_0] + Ubiquinone-8 [cytosol_0] → NAD [cytosol_0] + 3.5 H+ [extracellular_0] + Ubiquinol-8 [cytosol_0] | several | 1.6.5.3 | (fig|6666666.289771.peg.1087) and (fig|6666666.289771.peg.1088) and (fig|6666666.289771.peg.1081) and (fig|6666666.289771.peg.1084) and (fig|6666666.289771.peg.1086) and (fig|6666666.289771.peg.1080) and (fig|6666666.289771.peg.1078) and (fig|6666666.289771.peg.1079) and (fig|6666666.289771.peg.1083) and (fig|6666666.289771.peg.1076) and (fig|6666666.289771.peg.1074) and (fig|6666666.289771.peg.1085) and (fig|6666666.289771.peg.1082) and (fig|6666666.289771.peg.1075) | -
rxn05547_c0: oligopeptide transporting ATPase | H2O [cytosol_0] + ATP [cytosol_0] + Gly-Gln [extracellular_0] → ADP [cytosol_0] + Phosphate [cytosol_0] + H+ [cytosol_0] + Gly-Gln [cytosol_0] | several | 3.6.3.23, 3.A.1.5.- | ((fig|6666666.289771.peg.4217) or (fig|6666666.289771.peg.999)) or ((fig|6666666.289771.peg.997) or (fig|6666666.289771.peg.4218)) or ((fig|6666666.289771.peg.4217) or (fig|6666666.289771.peg.4010) or (fig|6666666.289771.peg.998)) or ((fig|6666666.289771.peg.4007) or (fig|6666666.289771.peg.2022) or (fig|6666666.289771.peg.3484) or (fig|6666666.289771.peg.4358) or (fig|6666666.289771.peg.3402)) or ((fig|6666666.289771.peg.993) or (fig|6666666.289771.peg.3469) or (fig|6666666.289771.peg.4220) or (fig|6666666.289771.peg.4221)) | -
rxn05682_c0: allantoin transport in via proton symport | H+ [extracellular_0] + Allantoin [extracellular_0] → H+ [cytosol_0] + Allantoin [cytosol_0] | several | - | fig|6666666.289771.peg.2648 | -
rxn05173_c0: L arabinose transport via ABC system | H2O [cytosol_0] + ATP [cytosol_0] + L-Arabinose [extracellular_0] → ADP [cytosol_0] + Phosphate [cytosol_0] + H+ [cytosol_0] + L-Arabinose [cytosol_0] | several | - | (fig|6666666.289771.peg.3448) and unknown genes | -
rxn05608_c0: ATP phosphohydrolase disaccharide importing | H2O [cytosol_0] + ATP [cytosol_0] + Amylotriose [extracellular_0] → ADP [cytosol_0] + Phosphate [cytosol_0] + H+ [cytosol_0] + Amylotriose [cytosol_0] | several | 3.6.3.18 | unknown genes and ((fig|6666666.289771.peg.267) or (fig|6666666.289771.peg.4812) or (fig|6666666.289771.peg.306) or (fig|6666666.289771.peg.319)) and unknown gene | -
rxn10184_c0: D-sorbitol transport via PEP:Pyr PTS | Phosphoenolpyruvate [cytosol_0] + Sorbitol [extracellular_0] → Pyruvate [cytosol_0] + Sorbitol 6-phosphate [cytosol_0] | several | - | unknown gene and (fig|6666666.289771.peg.3698) and (fig|6666666.289771.peg.3695) and (fig|6666666.289771.peg.3696) and unknown gene | -
rxn05494_c0: D alanine transport via proton symport | H+ [extracellular_0] + D-Alanine [extracellular_0] → H+ [cytosol_0] + D-Alanine [cytosol_0] | several | 2.A.3.1.- | (fig|6666666.289771.peg.3503) or (fig|6666666.289771.peg.1064) or ((fig|6666666.289771.peg.3503) and unknown gene) | -
rxn05527_c0: cytosine transport in via proton symport | H+ [extracellular_0] + Cytosine [extracellular_0] → H+ [cytosol_0] + Cytosine [cytosol_0] | several | - | fig|6666666.289771.peg.2648 | -
rxn05152_c0: ATP phosphohydrolase polar amino acid importing | H2O [cytosol_0] + ATP [cytosol_0] + L-Aspartate [extracellular_0] → ADP [cytosol_0] + Phosphate [cytosol_0] + L-Aspartate [cytosol_0] + H+ [cytosol_0] | several | 3.6.3.21 | (fig|6666666.289771.peg.5198) and unknown genes and (fig|6666666.289771.peg.973) | -
rxn10571_c0: Mg2 plus importing ATPase | H2O [cytosol_0] + ATP [cytosol_0] + Mg [extracellular_0] → ADP [cytosol_0] + Phosphate [cytosol_0] + H+ [cytosol_0] + Mg [cytosol_0] | several | 3.6.3.2, 7.2.2.m | unknown gene | -
rxn10168_c0: K plus importing ATPase | H2O [cytosol_0] + ATP [cytosol_0] + K+ [extracellular_0] → ADP [cytosol_0] + Phosphate [cytosol_0] + H+ [cytosol_0] + K+ [cytosol_0] | several | 3.6.3.10, 3.6.3.12, 7.2.2.d | (fig|6666666.289771.peg.4017) or (fig|6666666.289771.peg.4018) or (fig|6666666.289771.peg.4016) | -
rxn05610_c0: D-mannose transport via PEP:Pyr PTS | Phosphoenolpyruvate [cytosol_0] + D-Mannose [extracellular_0] → Pyruvate [cytosol_0] + D-mannose-6-phosphate [cytosol_0] | several | - | unknown genes and (fig|6666666.289771.peg.3695) | -
rxn09657_c0: Thiamine transporter | H+ [extracellular_0] + Thiamin [extracellular_0] → H+ [cytosol_0] + Thiamin [cytosol_0] | several | - | fig|6666666.289771.peg.2648 | -
rxn05549_c0: monosaccharide transporting ATPase | H2O [cytosol_0] + ATP [cytosol_0] + Thyminose [extracellular_0] → ADP [cytosol_0] + Phosphate [cytosol_0] + H+ [cytosol_0] + Thyminose [cytosol_0] | several | 3.6.3.17 | ((fig|6666666.289771.peg.961) or (fig|6666666.289771.peg.4692) or (fig|6666666.289771.peg.4546) or (fig|6666666.289771.peg.3876) or (fig|6666666.289771.peg.3875) or (fig|6666666.289771.peg.2760) or (fig|6666666.289771.peg.242) or (fig|6666666.289771.peg.4926) or (fig|6666666.289771.peg.4925) or (fig|6666666.289771.peg.3668) or (fig|6666666.289771.peg.2763)) and unknown gene and ((fig|6666666.289771.peg.4924) or (fig|6666666.289771.peg.3667) or (fig|6666666.289771.peg.3877) or (fig|6666666.289771.peg.2972) or (fig|6666666.289771.peg.4679) or (fig|6666666.289771.peg.4691) or (fig|6666666.289771.peg.2762)) and ((fig|6666666.289771.peg.3666) or (fig|6666666.289771.peg.4689) or (fig|6666666.289771.peg.959) or (fig|6666666.289771.peg.4923)) | -